One subsystem of Result_T_maritima_iTZ479 (ankueken/SCC), a genome-scale metabolic model of Thermotoga maritima MSB8: 9 reactions and 6 genes.

- L-Aspartate 4-semialdehyde + NADP+ + Phosphate → 4-Phospho-L-aspartate + H+ + NADPH in the cytosol. aspartate-semialdehyde dehydrogenase (EC 1.2.1.11), encoded by TM_1523.
- 4-Phospho-L-aspartate + H+ + NADPH → L-Aspartate 4-semialdehyde + NADP+ + Phosphate in the cytosol. aspartate-semialdehyde dehydrogenase (EC 1.2.1.11), encoded by TM_1523.
- L-Aspartate 4-semialdehyde + H+ + NADPH → L-Homoserine + NADP+ in the cytosol. homoserine dehydrogenase (NADPH) (EC 1.1.1.3), encoded by TM_0547.
- L-Homoserine + NADP+ → L-Aspartate 4-semialdehyde + H+ + NADPH in the cytosol. homoserine dehydrogenase (NADPH) (EC 1.1.1.3), encoded by TM_0547.
- ATP + L-Homoserine → ADP + H+ + O-Phospho-L-homoserine in the cytosol. homoserine kinase (EC 2.7.1.39), encoded by TM_0545.
- H2O + O-Phospho-L-homoserine → Phosphate + L-Threonine in the cytosol. threonine synthase (EC 4.2.3.1), encoded by TM_0546.
- L-Threonine → 2-Oxobutanoate + Ammonium in the cytosol. L-threonine deaminase (EC 4.3.1.19), encoded by TM_0356.
- 4-Phospho-L-aspartate + ADP → L-Aspartate + ATP in the cytosol. aspartate kinase (EC 2.7.2.4), encoded by TM_1518 or TM_0547.
- L-Aspartate + ATP → 4-Phospho-L-aspartate + ADP in the cytosol. aspartate kinase (EC 2.7.2.4), encoded by TM_1518 or TM_0547.

Genes: TM_1523, TM_1518, TM_0547, TM_0545, TM_0356, TM_0546

Subsystem: Threonine Metabolism